Reactions with no subsystem in Saccharomyces cerevisiae S288C (part 70 of 154)
Subsystem of pcYeast (hongzhonglu/Unified_Yeast_GEMs_Database), a genome-scale metabolic model of Saccharomyces cerevisiae S288C. It holds 16594 reactions and 677 genes.

10199. biosynthesis of YGR208W Peptide (YGR208W_translation)
   1263 H2O + 643 ATP + 620 GTP + 5 Ala-tRNA(GCA) + 8 Ala-tRNA(GCC) + 2 Ala-tRNA(GCG) + 7 Ala-tRNA(GCU) + 4 Arg-tRNA(AGA) + Arg-tRNA(CGU) + 5 Asn-tRNA(AAC) + 11 Asn-tRNA(AAU) + 11 Asp-tRNA(GAC) + 13 Asp-tRNA(GAU) + 9 Gln-tRNA(CAA) + 5 Gln-tRNA(CAG) + 18 Glu-tRNA(GAA) + 4 Glu-tRNA(GAG) + Gly-tRNA(GGC) + 2 Gly-tRNA(GGG) + 13 Gly-tRNA(GGU) + 2 His-tRNA(CAC) + 2 His-tRNA(CAU) + 4 Ile-tRNA(AUA) + 9 Ile-tRNA(AUC) + 10 Ile-tRNA(AUU) + 5 Leu-tRNA(CUA) + 5 Leu-tRNA(CUC) + 4 Leu-tRNA(CUG) + 4 Leu-tRNA(CUU) + 8 Leu-tRNA(UUA) + 5 Leu-tRNA(UUG) + 14 Lys-tRNA(AAA) + 16 Lys-tRNA(AAG) + Met1-tRNA(AUG1) + 5 Met2-tRNA(AUG) + 3 Phe-tRNA(UUC) + 8 Phe-tRNA(UUU) + 5 Pro-tRNA(CCA) + 2 Pro-tRNA(CCU) + 3 Ser-tRNA(AGC) + 3 Ser-tRNA(UCA) + 3 Ser-tRNA(UCG) + 2 Ser-tRNA(UCU) + 4 Thr-tRNA(ACA) + 10 Thr-tRNA(ACC) + 3 Thr-tRNA(ACU) + Trp-tRNA(UGG) + 5 Tyr-tRNA(UAC) + 3 Tyr-tRNA(UAU) + 2 Val-tRNA(GUA) + 7 Val-tRNA(GUC) + 4 Val-tRNA(GUG) + 11 Val-tRNA(GUU) + Arg-tRNA(CGC) + 4 Cys-tRNA(UGC) + 4 Cys-tRNA(UGU) + 4 Gly-tRNA(GGA) + 3 Ser-tRNA(AGU) + Thr-tRNA(ACG) => 1263 H+ + 1263 phosphate + 643 ADP + 620 GDP + 14 tRNA(AAA) + 5 tRNA(AAC) + 16 tRNA(AAG) + 11 tRNA(AAU) + 4 tRNA(ACA) + 10 tRNA(ACC) + 3 tRNA(ACU) + 4 tRNA(AGA) + 3 tRNA(AGC) + 4 tRNA(AUA) + 9 tRNA(AUC) + 5 tRNA(AUG) + tRNA(AUG1) + 10 tRNA(AUU) + 9 tRNA(CAA) + 2 tRNA(CAC) + 5 tRNA(CAG) + 2 tRNA(CAU) + 5 tRNA(CCA) + 2 tRNA(CCU) + tRNA(CGU) + 5 tRNA(CUA) + 5 tRNA(CUC) + 4 tRNA(CUG) + 4 tRNA(CUU) + 18 tRNA(GAA) + 11 tRNA(GAC) + 4 tRNA(GAG) + 13 tRNA(GAU) + 5 tRNA(GCA) + 8 tRNA(GCC) + 2 tRNA(GCG) + 7 tRNA(GCU) + tRNA(GGC) + 2 tRNA(GGG) + 13 tRNA(GGU) + 2 tRNA(GUA) + 7 tRNA(GUC) + 4 tRNA(GUG) + 11 tRNA(GUU) + 5 tRNA(UAC) + 3 tRNA(UAU) + 3 tRNA(UCA) + 3 tRNA(UCG) + 2 tRNA(UCU) + tRNA(UGG) + 8 tRNA(UUA) + 3 tRNA(UUC) + 5 tRNA(UUG) + 8 tRNA(UUU) + tRNA(ACG) + 3 tRNA(AGU) + tRNA(CGC) + 4 tRNA(GGA) + 4 tRNA(UGC) + 4 tRNA(UGU) + YGR208W_peptide  (cytoplasm)
   Genes: Ribosome

10200. YGR208W folding (YGR208W_folding_cytoplasm)
   YGR208W_peptide => YGR208W_folding  (cytoplasm)

10201. YGR208W Misfolding (YGR208W_misfolding_cytoplasm)
   YGR208W_folding => YGR208W_misfolding  (cytoplasm)

10202. YGR208W refolding (YGR208W_refolding_cytoplasm)
   YGR208W_misfolding => YGR208W_folding  (cytoplasm)

10203. YGR208W complex formation from its foldings (YGR208W_complex_formation_cytoplasm)
   YGR208W_folding => YGR208W_complex  (cytoplasm)

10204. YGR208W complex degradation_cytoplasm (YGR208W_complex_degradation_cytoplasm)
   YGR208W_complex => YGR208W_subunit  (cytoplasm)

10205. degradation of YGR208W Peptide (YGR208W_subunit_degradation)
   401 H2O + 401 ATP + YGR208W_subunit => 401 H+ + 401 phosphate + 22 L-glutamate + 6 L-methionine + 22 L-alanine + 14 L-glutamine + 401 ADP + 24 L-aspartate + 20 L-glycine + 6 L-arginine + 16 L-asparagine + 14 L-serine + 8 L-cysteine + 4 L-histidine + 23 L-isoleucine + 7 L-proline + 18 L-threonine + L-tryptophan + 8 L-tyrosine + 31 L-leucine + 30 L-lysine + 11 L-phenylalanine + 24 L-valine  (cytoplasm)
   Genes: Proteasome

10206. YGR208W Misfolding degradation (YGR208W_degradation_misfolding_cytoplasm)
   YGR208W_misfolding => YGR208W_subunit  (cytoplasm)

10207. biosynthesis of YGR209C Peptide (YGR209C_translation)
   488 H2O + 278 ATP + 210 GTP + 3 Ala-tRNA(GCA) + 2 Ala-tRNA(GCC) + 10 Ala-tRNA(GCU) + Arg-tRNA(AGA) + 2 Asn-tRNA(AAC) + 4 Asp-tRNA(GAC) + 3 Asp-tRNA(GAU) + 4 Gln-tRNA(CAA) + 5 Glu-tRNA(GAA) + Glu-tRNA(GAG) + 2 Gly-tRNA(GGC) + Gly-tRNA(GGG) + 2 Gly-tRNA(GGU) + 2 Ile-tRNA(AUC) + 3 Ile-tRNA(AUU) + Leu-tRNA(CUA) + 3 Leu-tRNA(UUA) + Leu-tRNA(UUG) + 3 Lys-tRNA(AAA) + 6 Lys-tRNA(AAG) + Met1-tRNA(AUG1) + 3 Met2-tRNA(AUG) + Phe-tRNA(UUC) + 4 Phe-tRNA(UUU) + 3 Pro-tRNA(CCA) + Pro-tRNA(CCU) + Ser-tRNA(UCA) + 3 Ser-tRNA(UCC) + 4 Ser-tRNA(UCU) + Thr-tRNA(ACA) + 2 Thr-tRNA(ACC) + Thr-tRNA(ACU) + Trp-tRNA(UGG) + 3 Tyr-tRNA(UAC) + Tyr-tRNA(UAU) + Val-tRNA(GUA) + 5 Val-tRNA(GUC) + 6 Val-tRNA(GUU) + 2 Cys-tRNA(UGU) + Ser-tRNA(AGU) => 488 H+ + 488 phosphate + 278 ADP + 210 GDP + 3 tRNA(AAA) + 2 tRNA(AAC) + 6 tRNA(AAG) + tRNA(ACA) + 2 tRNA(ACC) + tRNA(ACU) + tRNA(AGA) + 2 tRNA(AUC) + 3 tRNA(AUG) + tRNA(AUG1) + 3 tRNA(AUU) + 4 tRNA(CAA) + 3 tRNA(CCA) + tRNA(CCU) + tRNA(CUA) + 5 tRNA(GAA) + 4 tRNA(GAC) + tRNA(GAG) + 3 tRNA(GAU) + 3 tRNA(GCA) + 2 tRNA(GCC) + 10 tRNA(GCU) + 2 tRNA(GGC) + tRNA(GGG) + 2 tRNA(GGU) + tRNA(GUA) + 5 tRNA(GUC) + 6 tRNA(GUU) + 3 tRNA(UAC) + tRNA(UAU) + tRNA(UCA) + 3 tRNA(UCC) + 4 tRNA(UCU) + tRNA(UGG) + 3 tRNA(UUA) + tRNA(UUC) + tRNA(UUG) + 4 tRNA(UUU) + tRNA(AGU) + 2 tRNA(UGU) + YGR209C_peptide  (cytoplasm)
   Genes: Ribosome

10208. YGR209C folding (YGR209C_folding_cytoplasm)
   YGR209C_peptide => YGR209C_folding  (cytoplasm)

10209. YGR209C Misfolding (YGR209C_misfolding_cytoplasm)
   YGR209C_folding => YGR209C_misfolding  (cytoplasm)

10210. YGR209C refolding (YGR209C_refolding_cytoplasm)
   YGR209C_misfolding => YGR209C_folding  (cytoplasm)

10211. YGR209C_YPR167C complex formation from its foldings (YGR209C_YPR167C_complex_formation_cytoplasm)
   YGR209C_folding + YPR167C_folding => YGR209C YPR167C complex  (cytoplasm)

10212. YGR209C_YPR167C complex degradation_cytoplasm (YGR209C_YPR167C_complex_degradation_cytoplasm)
   YGR209C YPR167C complex => YGR209C_subunit + YPR167C_subunit  (cytoplasm)

10213. degradation of YPR167C Peptide (YPR167C_subunit_degradation)
   339 H2O + 339 ATP + YPR167C_subunit => 339 H+ + 339 phosphate + 22 L-glutamate + 3 L-methionine + 15 L-alanine + 15 L-glutamine + 339 ADP + 17 L-aspartate + 13 L-glycine + 8 L-arginine + 11 L-asparagine + 13 L-serine + 2 L-cysteine + 10 L-histidine + 20 L-isoleucine + 10 L-proline + 16 L-threonine + 5 L-tryptophan + 14 L-tyrosine + 25 L-leucine + 22 L-lysine + 11 L-phenylalanine + 9 L-valine  (cytoplasm)
   Genes: Proteasome

10214. YGR209C complex formation from its foldings (YGR209C_complex_formation_cytoplasm)
   2 YGR209C_folding => YGR209C_complex  (cytoplasm)

10215. YGR209C complex degradation_cytoplasm (YGR209C_complex_degradation_cytoplasm)
   YGR209C_complex => 2 YGR209C_subunit  (cytoplasm)

10216. YGR209C Misfolding degradation (YGR209C_degradation_misfolding_cytoplasm)
   YGR209C_misfolding => YGR209C_subunit  (cytoplasm)

10217. biosynthesis of YGR240C Peptide (YGR240C_translation)
   4375 H2O + 2399 ATP + 1976 GTP + 9 Ala-tRNA(GCA) + 19 Ala-tRNA(GCC) + Ala-tRNA(GCG) + 57 Ala-tRNA(GCU) + 36 Arg-tRNA(AGA) + 12 Arg-tRNA(CGU) + 32 Asn-tRNA(AAC) + 13 Asn-tRNA(AAU) + 22 Asp-tRNA(GAC) + 37 Asp-tRNA(GAU) + 26 Gln-tRNA(CAA) + 2 Gln-tRNA(CAG) + 61 Glu-tRNA(GAA) + 6 Glu-tRNA(GAG) + 8 Gly-tRNA(GGC) + 2 Gly-tRNA(GGG) + 69 Gly-tRNA(GGU) + 15 His-tRNA(CAC) + 8 His-tRNA(CAU) + 4 Ile-tRNA(AUA) + 24 Ile-tRNA(AUC) + 34 Ile-tRNA(AUU) + 14 Leu-tRNA(CUA) + 2 Leu-tRNA(CUG) + 6 Leu-tRNA(CUU) + 29 Leu-tRNA(UUA) + 35 Leu-tRNA(UUG) + 25 Lys-tRNA(AAA) + 38 Lys-tRNA(AAG) + Met1-tRNA(AUG1) + 13 Met2-tRNA(AUG) + 25 Phe-tRNA(UUC) + 15 Phe-tRNA(UUU) + 24 Pro-tRNA(CCA) + 4 Pro-tRNA(CCU) + 4 Ser-tRNA(AGC) + 7 Ser-tRNA(UCA) + 18 Ser-tRNA(UCC) + Ser-tRNA(UCG) + 40 Ser-tRNA(UCU) + 8 Thr-tRNA(ACA) + 22 Thr-tRNA(ACC) + 32 Thr-tRNA(ACU) + 12 Trp-tRNA(UGG) + 16 Tyr-tRNA(UAC) + 5 Tyr-tRNA(UAU) + 5 Val-tRNA(GUA) + 16 Val-tRNA(GUC) + 7 Val-tRNA(GUG) + 43 Val-tRNA(GUU) + Arg-tRNA(AGG) + 2 Cys-tRNA(UGC) + 10 Cys-tRNA(UGU) + 3 Gly-tRNA(GGA) + 6 Ser-tRNA(AGU) + Thr-tRNA(ACG) => 4375 H+ + 4375 phosphate + 2399 ADP + 1976 GDP + 25 tRNA(AAA) + 32 tRNA(AAC) + 38 tRNA(AAG) + 13 tRNA(AAU) + 8 tRNA(ACA) + 22 tRNA(ACC) + 32 tRNA(ACU) + 36 tRNA(AGA) + 4 tRNA(AGC) + 4 tRNA(AUA) + 24 tRNA(AUC) + 13 tRNA(AUG) + tRNA(AUG1) + 34 tRNA(AUU) + 26 tRNA(CAA) + 15 tRNA(CAC) + 2 tRNA(CAG) + 8 tRNA(CAU) + 24 tRNA(CCA) + 4 tRNA(CCU) + 12 tRNA(CGU) + 14 tRNA(CUA) + 2 tRNA(CUG) + 6 tRNA(CUU) + 61 tRNA(GAA) + 22 tRNA(GAC) + 6 tRNA(GAG) + 37 tRNA(GAU) + 9 tRNA(GCA) + 19 tRNA(GCC) + tRNA(GCG) + 57 tRNA(GCU) + 8 tRNA(GGC) + 2 tRNA(GGG) + 69 tRNA(GGU) + 5 tRNA(GUA) + 16 tRNA(GUC) + 7 tRNA(GUG) + 43 tRNA(GUU) + 16 tRNA(UAC) + 5 tRNA(UAU) + 7 tRNA(UCA) + 18 tRNA(UCC) + tRNA(UCG) + 40 tRNA(UCU) + 12 tRNA(UGG) + 29 tRNA(UUA) + 25 tRNA(UUC) + 35 tRNA(UUG) + 15 tRNA(UUU) + tRNA(ACG) + tRNA(AGG) + 6 tRNA(AGU) + 3 tRNA(GGA) + 2 tRNA(UGC) + 10 tRNA(UGU) + YGR240C_peptide  (cytoplasm)
   Genes: Ribosome

10218. YGR240C folding (YGR240C_folding_cytoplasm)
   YGR240C_peptide => YGR240C_folding  (cytoplasm)

10219. YGR240C Misfolding (YGR240C_misfolding_cytoplasm)
   YGR240C_folding => YGR240C_misfolding  (cytoplasm)

10220. YGR240C refolding (YGR240C_refolding_cytoplasm)
   YGR240C_misfolding => YGR240C_folding  (cytoplasm)

10221. YGR240C_YMR205C complex formation from its foldings (YGR240C_YMR205C_complex_formation_cytoplasm)
   2 YGR240C_folding + 2 YMR205C_folding => YGR240C YMR205C complex  (cytoplasm)

10222. YGR240C_YMR205C complex degradation_cytoplasm (YGR240C_YMR205C_complex_degradation_cytoplasm)
   YGR240C YMR205C complex => 2 YGR240C_subunit + 2 YMR205C_subunit  (cytoplasm)

10223. degradation of YGR240C Peptide (YGR240C_subunit_degradation)
   1283 H2O + 1283 ATP + YGR240C_subunit => 1283 H+ + 1283 phosphate + 67 L-glutamate + 14 L-methionine + 86 L-alanine + 28 L-glutamine + 1283 ADP + 59 L-aspartate + 82 L-glycine + 49 L-arginine + 45 L-asparagine + 76 L-serine + 12 L-cysteine + 23 L-histidine + 62 L-isoleucine + 28 L-proline + 63 L-threonine + 12 L-tryptophan + 21 L-tyrosine + 86 L-leucine + 63 L-lysine + 40 L-phenylalanine + 71 L-valine  (cytoplasm)
   Genes: Proteasome

10224. degradation of YMR205C Peptide (YMR205C_subunit_degradation)
   1246 H2O + 1246 ATP + YMR205C_subunit => 1246 H+ + 1246 phosphate + 60 L-glutamate + 24 L-methionine + 99 L-alanine + 27 L-glutamine + 1246 ADP + 50 L-aspartate + 70 L-glycine + 52 L-arginine + 43 L-asparagine + 77 L-serine + 11 L-cysteine + 19 L-histidine + 56 L-isoleucine + 42 L-proline + 64 L-threonine + 10 L-tryptophan + 34 L-tyrosine + 77 L-leucine + 50 L-lysine + 26 L-phenylalanine + 68 L-valine  (cytoplasm)
   Genes: Proteasome

10225. YGR240C Misfolding degradation (YGR240C_degradation_misfolding_cytoplasm)
   YGR240C_misfolding => YGR240C_subunit  (cytoplasm)

10226. biosynthesis of YGR243W Peptide (YGR243W_translation)
   666 H2O + 372 ATP + 294 GTP + 9 Ala-tRNA(GCA) + 3 Ala-tRNA(GCC) + Ala-tRNA(GCG) + 3 Ala-tRNA(GCU) + 3 Arg-tRNA(AGA) + Arg-tRNA(CGU) + 4 Asn-tRNA(AAC) + 6 Asn-tRNA(AAU) + 2 Asp-tRNA(GAU) + 2 Gln-tRNA(CAA) + Gln-tRNA(CAG) + Glu-tRNA(GAA) + 2 Glu-tRNA(GAG) + 2 Gly-tRNA(GGC) + 3 Gly-tRNA(GGG) + 4 Gly-tRNA(GGU) + 3 His-tRNA(CAC) + His-tRNA(CAU) + 4 Ile-tRNA(AUA) + 2 Ile-tRNA(AUC) + 4 Ile-tRNA(AUU) + 2 Leu-tRNA(CUA) + 4 Leu-tRNA(CUG) + 4 Leu-tRNA(UUA) + Leu-tRNA(UUG) + 4 Lys-tRNA(AAA) + 6 Lys-tRNA(AAG) + Met1-tRNA(AUG1) + Met2-tRNA(AUG) + 3 Phe-tRNA(UUC) + 8 Phe-tRNA(UUU) + 2 Pro-tRNA(CCA) + Pro-tRNA(CCC) + 3 Pro-tRNA(CCU) + 3 Ser-tRNA(UCA) + 2 Ser-tRNA(UCC) + 2 Ser-tRNA(UCG) + 2 Ser-tRNA(UCU) + 4 Thr-tRNA(ACA) + 5 Thr-tRNA(ACU) + 5 Trp-tRNA(UGG) + 2 Tyr-tRNA(UAC) + Tyr-tRNA(UAU) + 2 Val-tRNA(GUA) + 4 Val-tRNA(GUC) + Val-tRNA(GUG) + 2 Val-tRNA(GUU) + 2 Arg-tRNA(AGG) + Arg-tRNA(CGG) + Cys-tRNA(UGC) + Gly-tRNA(GGA) + Pro-tRNA(CCG) + Ser-tRNA(AGU) + 3 Thr-tRNA(ACG) => 666 H+ + 666 phosphate + 372 ADP + 294 GDP + 4 tRNA(AAA) + 4 tRNA(AAC) + 6 tRNA(AAG) + 6 tRNA(AAU) + 4 tRNA(ACA) + 5 tRNA(ACU) + 3 tRNA(AGA) + 4 tRNA(AUA) + 2 tRNA(AUC) + tRNA(AUG) + tRNA(AUG1) + 4 tRNA(AUU) + 2 tRNA(CAA) + 3 tRNA(CAC) + tRNA(CAG) + tRNA(CAU) + 2 tRNA(CCA) + tRNA(CCC) + 3 tRNA(CCU) + tRNA(CGU) + 2 tRNA(CUA) + 4 tRNA(CUG) + tRNA(GAA) + 2 tRNA(GAG) + 2 tRNA(GAU) + 9 tRNA(GCA) + 3 tRNA(GCC) + tRNA(GCG) + 3 tRNA(GCU) + 2 tRNA(GGC) + 3 tRNA(GGG) + 4 tRNA(GGU) + 2 tRNA(GUA) + 4 tRNA(GUC) + tRNA(GUG) + 2 tRNA(GUU) + 2 tRNA(UAC) + tRNA(UAU) + 3 tRNA(UCA) + 2 tRNA(UCC) + 2 tRNA(UCG) + 2 tRNA(UCU) + 5 tRNA(UGG) + 4 tRNA(UUA) + 3 tRNA(UUC) + tRNA(UUG) + 8 tRNA(UUU) + 3 tRNA(ACG) + 2 tRNA(AGG) + tRNA(AGU) + tRNA(CCG) + tRNA(CGG) + tRNA(GGA) + tRNA(UGC) + YGR243W_peptide  (cytoplasm)
   Genes: Ribosome

10227. biosynthesis of YGR244C Peptide (YGR244C_translation)
   1864 H2O + 1008 ATP + 856 GTP + 12 Ala-tRNA(GCA) + 8 Ala-tRNA(GCC) + 6 Ala-tRNA(GCG) + 15 Ala-tRNA(GCU) + 9 Arg-tRNA(AGA) + Arg-tRNA(CGU) + 9 Asn-tRNA(AAC) + 10 Asn-tRNA(AAU) + 7 Asp-tRNA(GAC) + 18 Asp-tRNA(GAU) + 12 Gln-tRNA(CAA) + 6 Gln-tRNA(CAG) + 24 Glu-tRNA(GAA) + 7 Glu-tRNA(GAG) + 4 Gly-tRNA(GGC) + 4 Gly-tRNA(GGG) + 19 Gly-tRNA(GGU) + 4 His-tRNA(CAC) + 4 His-tRNA(CAU) + 5 Ile-tRNA(AUA) + 9 Ile-tRNA(AUC) + 16 Ile-tRNA(AUU) + 4 Leu-tRNA(CUA) + 2 Leu-tRNA(CUC) + 4 Leu-tRNA(CUG) + 11 Leu-tRNA(UUA) + 13 Leu-tRNA(UUG) + 18 Lys-tRNA(AAA) + 20 Lys-tRNA(AAG) + Met1-tRNA(AUG1) + 10 Met2-tRNA(AUG) + 9 Phe-tRNA(UUC) + 7 Phe-tRNA(UUU) + 6 Pro-tRNA(CCA) + 3 Pro-tRNA(CCC) + 6 Pro-tRNA(CCU) + 3 Ser-tRNA(AGC) + 9 Ser-tRNA(UCA) + 6 Ser-tRNA(UCC) + Ser-tRNA(UCG) + 2 Ser-tRNA(UCU) + 3 Thr-tRNA(ACA) + 9 Thr-tRNA(ACC) + 6 Thr-tRNA(ACU) + Trp-tRNA(UGG) + 4 Tyr-tRNA(UAC) + 7 Tyr-tRNA(UAU) + 7 Val-tRNA(GUA) + 6 Val-tRNA(GUC) + 5 Val-tRNA(GUG) + 9 Val-tRNA(GUU) + 7 Arg-tRNA(AGG) + Arg-tRNA(CGC) + 5 Cys-tRNA(UGU) + 6 Gly-tRNA(GGA) + Pro-tRNA(CCG) + 5 Ser-tRNA(AGU) + Thr-tRNA(ACG) => 1864 H+ + 1864 phosphate + 1008 ADP + 856 GDP + 18 tRNA(AAA) + 9 tRNA(AAC) + 20 tRNA(AAG) + 10 tRNA(AAU) + 3 tRNA(ACA) + 9 tRNA(ACC) + 6 tRNA(ACU) + 9 tRNA(AGA) + 3 tRNA(AGC) + 5 tRNA(AUA) + 9 tRNA(AUC) + 10 tRNA(AUG) + tRNA(AUG1) + 16 tRNA(AUU) + 12 tRNA(CAA) + 4 tRNA(CAC) + 6 tRNA(CAG) + 4 tRNA(CAU) + 6 tRNA(CCA) + 3 tRNA(CCC) + 6 tRNA(CCU) + tRNA(CGU) + 4 tRNA(CUA) + 2 tRNA(CUC) + 4 tRNA(CUG) + 24 tRNA(GAA) + 7 tRNA(GAC) + 7 tRNA(GAG) + 18 tRNA(GAU) + 12 tRNA(GCA) + 8 tRNA(GCC) + 6 tRNA(GCG) + 15 tRNA(GCU) + 4 tRNA(GGC) + 4 tRNA(GGG) + 19 tRNA(GGU) + 7 tRNA(GUA) + 6 tRNA(GUC) + 5 tRNA(GUG) + 9 tRNA(GUU) + 4 tRNA(UAC) + 7 tRNA(UAU) + 9 tRNA(UCA) + 6 tRNA(UCC) + tRNA(UCG) + 2 tRNA(UCU) + tRNA(UGG) + 11 tRNA(UUA) + 9 tRNA(UUC) + 13 tRNA(UUG) + 7 tRNA(UUU) + tRNA(ACG) + 7 tRNA(AGG) + 5 tRNA(AGU) + tRNA(CCG) + tRNA(CGC) + 6 tRNA(GGA) + 5 tRNA(UGU) + YGR244C_peptide  (cytoplasm)
   Genes: Ribosome

10228. biosynthesis of YGR247W Peptide (YGR247W_translation)
   1151 H2O + 671 ATP + 480 GTP + 5 Ala-tRNA(GCA) + 3 Ala-tRNA(GCC) + Ala-tRNA(GCG) + 6 Ala-tRNA(GCU) + 4 Arg-tRNA(AGA) + 3 Arg-tRNA(CGU) + 5 Asn-tRNA(AAC) + 4 Asn-tRNA(AAU) + 3 Asp-tRNA(GAC) + 8 Asp-tRNA(GAU) + 11 Gln-tRNA(CAA) + 3 Gln-tRNA(CAG) + 5 Glu-tRNA(GAA) + 8 Glu-tRNA(GAG) + 3 Gly-tRNA(GGG) + 2 Gly-tRNA(GGU) + 3 His-tRNA(CAC) + 5 His-tRNA(CAU) + 4 Ile-tRNA(AUA) + 4 Ile-tRNA(AUC) + 3 Ile-tRNA(AUU) + 3 Leu-tRNA(CUA) + Leu-tRNA(CUC) + 3 Leu-tRNA(CUU) + 2 Leu-tRNA(UUA) + 7 Leu-tRNA(UUG) + 8 Lys-tRNA(AAA) + 5 Lys-tRNA(AAG) + Met1-tRNA(AUG1) + 4 Met2-tRNA(AUG) + 4 Phe-tRNA(UUC) + 5 Phe-tRNA(UUU) + 6 Pro-tRNA(CCA) + Pro-tRNA(CCC) + 4 Pro-tRNA(CCU) + Ser-tRNA(AGC) + 6 Ser-tRNA(UCA) + 5 Ser-tRNA(UCC) + 4 Ser-tRNA(UCG) + 3 Ser-tRNA(UCU) + 2 Thr-tRNA(ACA) + Thr-tRNA(ACC) + Thr-tRNA(ACU) + 5 Trp-tRNA(UGG) + 2 Tyr-tRNA(UAC) + 4 Tyr-tRNA(UAU) + 9 Val-tRNA(GUA) + 5 Val-tRNA(GUC) + 9 Val-tRNA(GUG) + 8 Val-tRNA(GUU) + Arg-tRNA(AGG) + Arg-tRNA(CGG) + 2 Cys-tRNA(UGC) + 4 Cys-tRNA(UGU) + 7 Gly-tRNA(GGA) + Pro-tRNA(CCG) + 4 Ser-tRNA(AGU) + 5 Thr-tRNA(ACG) + 2 Arg-tRNA(CGA) => 1151 H+ + 1151 phosphate + 671 ADP + 480 GDP + 8 tRNA(AAA) + 5 tRNA(AAC) + 5 tRNA(AAG) + 4 tRNA(AAU) + 2 tRNA(ACA) + tRNA(ACC) + tRNA(ACU) + 4 tRNA(AGA) + tRNA(AGC) + 4 tRNA(AUA) + 4 tRNA(AUC) + 4 tRNA(AUG) + tRNA(AUG1) + 3 tRNA(AUU) + 11 tRNA(CAA) + 3 tRNA(CAC) + 3 tRNA(CAG) + 5 tRNA(CAU) + 6 tRNA(CCA) + tRNA(CCC) + 4 tRNA(CCU) + 3 tRNA(CGU) + 3 tRNA(CUA) + tRNA(CUC) + 3 tRNA(CUU) + 5 tRNA(GAA) + 3 tRNA(GAC) + 8 tRNA(GAG) + 8 tRNA(GAU) + 5 tRNA(GCA) + 3 tRNA(GCC) + tRNA(GCG) + 6 tRNA(GCU) + 3 tRNA(GGG) + 2 tRNA(GGU) + 9 tRNA(GUA) + 5 tRNA(GUC) + 9 tRNA(GUG) + 8 tRNA(GUU) + 2 tRNA(UAC) + 4 tRNA(UAU) + 6 tRNA(UCA) + 5 tRNA(UCC) + 4 tRNA(UCG) + 3 tRNA(UCU) + 5 tRNA(UGG) + 2 tRNA(UUA) + 4 tRNA(UUC) + 7 tRNA(UUG) + 5 tRNA(UUU) + 5 tRNA(ACG) + tRNA(AGG) + 4 tRNA(AGU) + tRNA(CCG) + tRNA(CGG) + 7 tRNA(GGA) + 2 tRNA(UGC) + 4 tRNA(UGU) + 2 tRNA(CGA) + YGR247W_peptide  (cytoplasm)
   Genes: Ribosome

10229. YGR247W folding (YGR247W_folding_cytoplasm)
   YGR247W_peptide => YGR247W_folding  (cytoplasm)

10230. YGR247W Misfolding (YGR247W_misfolding_cytoplasm)
   YGR247W_folding => YGR247W_misfolding  (cytoplasm)

10231. YGR247W refolding (YGR247W_refolding_cytoplasm)
   YGR247W_misfolding => YGR247W_folding  (cytoplasm)

10232. YGR247W complex formation from its foldings (YGR247W_complex_formation_cytoplasm)
   YGR247W_folding => YGR247W_complex  (cytoplasm)

10233. YGR247W complex degradation_cytoplasm (YGR247W_complex_degradation_cytoplasm)
   YGR247W_complex => YGR247W_subunit  (cytoplasm)

10234. degradation of YGR247W Peptide (YGR247W_subunit_degradation)
   310 H2O + 310 ATP + YGR247W_subunit => 310 H+ + 310 phosphate + 13 L-glutamate + 5 L-methionine + 15 L-alanine + 14 L-glutamine + 310 ADP + 11 L-aspartate + 12 L-glycine + 11 L-arginine + 9 L-asparagine + 23 L-serine + 6 L-cysteine + 8 L-histidine + 11 L-isoleucine + 12 L-proline + 9 L-threonine + 5 L-tryptophan + 6 L-tyrosine + 16 L-leucine + 13 L-lysine + 9 L-phenylalanine + 31 L-valine  (cytoplasm)
   Genes: Proteasome

10235. YGR247W Misfolding degradation (YGR247W_degradation_misfolding_cytoplasm)
   YGR247W_misfolding => YGR247W_subunit  (cytoplasm)

10236. biosynthesis of YGR248W Peptide (YGR248W_translation)
   1088 H2O + 576 ATP + 512 GTP + 4 Ala-tRNA(GCA) + 5 Ala-tRNA(GCC) + 2 Ala-tRNA(GCG) + 7 Ala-tRNA(GCU) + 3 Arg-tRNA(AGA) + 7 Asn-tRNA(AAC) + 8 Asn-tRNA(AAU) + 10 Asp-tRNA(GAC) + 3 Asp-tRNA(GAU) + 6 Gln-tRNA(CAA) + 2 Gln-tRNA(CAG) + 17 Glu-tRNA(GAA) + 3 Glu-tRNA(GAG) + 6 Gly-tRNA(GGC) + Gly-tRNA(GGG) + 3 Gly-tRNA(GGU) + His-tRNA(CAC) + 4 His-tRNA(CAU) + Ile-tRNA(AUA) + 10 Ile-tRNA(AUC) + 4 Ile-tRNA(AUU) + 3 Leu-tRNA(CUA) + 4 Leu-tRNA(CUC) + 3 Leu-tRNA(CUG) + 2 Leu-tRNA(CUU) + 8 Leu-tRNA(UUA) + 6 Leu-tRNA(UUG) + 9 Lys-tRNA(AAA) + 9 Lys-tRNA(AAG) + Met1-tRNA(AUG1) + 5 Met2-tRNA(AUG) + 6 Phe-tRNA(UUC) + 9 Phe-tRNA(UUU) + 3 Pro-tRNA(CCA) + 4 Pro-tRNA(CCC) + 3 Pro-tRNA(CCU) + 3 Ser-tRNA(AGC) + 2 Ser-tRNA(UCA) + Ser-tRNA(UCC) + 4 Ser-tRNA(UCG) + 3 Thr-tRNA(ACA) + 2 Thr-tRNA(ACC) + 3 Thr-tRNA(ACU) + 4 Trp-tRNA(UGG) + 4 Tyr-tRNA(UAC) + Tyr-tRNA(UAU) + 7 Val-tRNA(GUA) + Val-tRNA(GUC) + 6 Val-tRNA(GUG) + 6 Val-tRNA(GUU) + 3 Arg-tRNA(AGG) + Arg-tRNA(CGC) + 4 Cys-tRNA(UGC) + 2 Cys-tRNA(UGU) + 7 Gly-tRNA(GGA) + 2 Pro-tRNA(CCG) + 5 Ser-tRNA(AGU) + 2 Thr-tRNA(ACG) => 1088 H+ + 1088 phosphate + 576 ADP + 512 GDP + 9 tRNA(AAA) + 7 tRNA(AAC) + 9 tRNA(AAG) + 8 tRNA(AAU) + 3 tRNA(ACA) + 2 tRNA(ACC) + 3 tRNA(ACU) + 3 tRNA(AGA) + 3 tRNA(AGC) + tRNA(AUA) + 10 tRNA(AUC) + 5 tRNA(AUG) + tRNA(AUG1) + 4 tRNA(AUU) + 6 tRNA(CAA) + tRNA(CAC) + 2 tRNA(CAG) + 4 tRNA(CAU) + 3 tRNA(CCA) + 4 tRNA(CCC) + 3 tRNA(CCU) + 3 tRNA(CUA) + 4 tRNA(CUC) + 3 tRNA(CUG) + 2 tRNA(CUU) + 17 tRNA(GAA) + 10 tRNA(GAC) + 3 tRNA(GAG) + 3 tRNA(GAU) + 4 tRNA(GCA) + 5 tRNA(GCC) + 2 tRNA(GCG) + 7 tRNA(GCU) + 6 tRNA(GGC) + tRNA(GGG) + 3 tRNA(GGU) + 7 tRNA(GUA) + tRNA(GUC) + 6 tRNA(GUG) + 6 tRNA(GUU) + 4 tRNA(UAC) + tRNA(UAU) + 2 tRNA(UCA) + tRNA(UCC) + 4 tRNA(UCG) + 4 tRNA(UGG) + 8 tRNA(UUA) + 6 tRNA(UUC) + 6 tRNA(UUG) + 9 tRNA(UUU) + 2 tRNA(ACG) + 3 tRNA(AGG) + 5 tRNA(AGU) + 2 tRNA(CCG) + tRNA(CGC) + 7 tRNA(GGA) + 4 tRNA(UGC) + 2 tRNA(UGU) + YGR248W_peptide  (cytoplasm)
   Genes: Ribosome

10237. YGR248W folding (YGR248W_folding_cytoplasm)
   YGR248W_peptide => YGR248W_folding  (cytoplasm)

10238. YGR248W Misfolding (YGR248W_misfolding_cytoplasm)
   YGR248W_folding => YGR248W_misfolding  (cytoplasm)

10239. YGR248W refolding (YGR248W_refolding_cytoplasm)
   YGR248W_misfolding => YGR248W_folding  (cytoplasm)

10240. YGR248W complex formation from its foldings (YGR248W_complex_formation_cytoplasm)
   YGR248W_folding => YGR248W_complex  (cytoplasm)

10241. YGR248W complex degradation_cytoplasm (YGR248W_complex_degradation_cytoplasm)
   YGR248W_complex => YGR248W_subunit  (cytoplasm)

10242. degradation of YGR248W Peptide (YGR248W_subunit_degradation)
   331 H2O + 331 ATP + YGR248W_subunit => 331 H+ + 331 phosphate + 20 L-glutamate + 6 L-methionine + 18 L-alanine + 8 L-glutamine + 331 ADP + 13 L-aspartate + 17 L-glycine + 7 L-arginine + 15 L-asparagine + 15 L-serine + 6 L-cysteine + 5 L-histidine + 15 L-isoleucine + 12 L-proline + 10 L-threonine + 4 L-tryptophan + 5 L-tyrosine + 26 L-leucine + 18 L-lysine + 15 L-phenylalanine + 20 L-valine  (cytoplasm)
   Genes: Proteasome

10243. YGR248W Misfolding degradation (YGR248W_degradation_misfolding_cytoplasm)
   YGR248W_misfolding => YGR248W_subunit  (cytoplasm)

10244. biosynthesis of YGR254W Peptide (YGR254W_translation)
   1798 H2O + 922 ATP + 876 GTP + 6 Ala-tRNA(GCC) + 49 Ala-tRNA(GCU) + 13 Arg-tRNA(AGA) + Arg-tRNA(CGU) + 17 Asn-tRNA(AAC) + 2 Asn-tRNA(AAU) + 24 Asp-tRNA(GAC) + 7 Asp-tRNA(GAU) + 9 Gln-tRNA(CAA) + 25 Glu-tRNA(GAA) + 37 Gly-tRNA(GGU) + 11 His-tRNA(CAC) + 10 Ile-tRNA(AUC) + 13 Ile-tRNA(AUU) + 4 Leu-tRNA(UUA) + 36 Leu-tRNA(UUG) + 6 Lys-tRNA(AAA) + 31 Lys-tRNA(AAG) + Met1-tRNA(AUG1) + 5 Met2-tRNA(AUG) + 14 Phe-tRNA(UUC) + 2 Phe-tRNA(UUU) + 14 Pro-tRNA(CCA) + Pro-tRNA(CCU) + 16 Ser-tRNA(UCC) + 15 Ser-tRNA(UCU) + 11 Thr-tRNA(ACC) + 9 Thr-tRNA(ACU) + 5 Trp-tRNA(UGG) + 9 Tyr-tRNA(UAC) + 16 Val-tRNA(GUC) + 17 Val-tRNA(GUU) + Cys-tRNA(UGU) => 1798 H+ + 1798 phosphate + 922 ADP + 876 GDP + 6 tRNA(AAA) + 17 tRNA(AAC) + 31 tRNA(AAG) + 2 tRNA(AAU) + 11 tRNA(ACC) + 9 tRNA(ACU) + 13 tRNA(AGA) + 10 tRNA(AUC) + 5 tRNA(AUG) + tRNA(AUG1) + 13 tRNA(AUU) + 9 tRNA(CAA) + 11 tRNA(CAC) + 14 tRNA(CCA) + tRNA(CCU) + tRNA(CGU) + 25 tRNA(GAA) + 24 tRNA(GAC) + 7 tRNA(GAU) + 6 tRNA(GCC) + 49 tRNA(GCU) + 37 tRNA(GGU) + 16 tRNA(GUC) + 17 tRNA(GUU) + 9 tRNA(UAC) + 16 tRNA(UCC) + 15 tRNA(UCU) + 5 tRNA(UGG) + 4 tRNA(UUA) + 14 tRNA(UUC) + 36 tRNA(UUG) + 2 tRNA(UUU) + tRNA(UGU) + YGR254W_peptide  (cytoplasm)
   Genes: Ribosome

10245. YGR254W folding (YGR254W_folding_cytoplasm)
   YGR254W_peptide => YGR254W_folding  (cytoplasm)

10246. YGR254W Misfolding (YGR254W_misfolding_cytoplasm)
   YGR254W_folding => YGR254W_misfolding  (cytoplasm)

10247. YGR254W refolding (YGR254W_refolding_cytoplasm)
   YGR254W_misfolding => YGR254W_folding  (cytoplasm)

10248. YGR254W complex formation from its foldings (YGR254W_complex_formation_cytoplasm)
   2 YGR254W_folding => YGR254W_complex  (cytoplasm)

10249. YGR254W complex degradation_cytoplasm (YGR254W_complex_degradation_cytoplasm)
   YGR254W_complex => 2 YGR254W_subunit  (cytoplasm)

10250. degradation of YGR254W Peptide (YGR254W_subunit_degradation)
   568 H2O + 568 ATP + YGR254W_subunit => 568 H+ + 568 phosphate + 25 L-glutamate + 6 L-methionine + 55 L-alanine + 9 L-glutamine + 568 ADP + 31 L-aspartate + 37 L-glycine + 14 L-arginine + 19 L-asparagine + 31 L-serine + L-cysteine + 11 L-histidine + 23 L-isoleucine + 15 L-proline + 20 L-threonine + 5 L-tryptophan + 9 L-tyrosine + 40 L-leucine + 37 L-lysine + 16 L-phenylalanine + 33 L-valine  (cytoplasm)
   Genes: Proteasome

10251. YGR254W Misfolding degradation (YGR254W_degradation_misfolding_cytoplasm)
   YGR254W_misfolding => YGR254W_subunit  (cytoplasm)

10252. biosynthesis of YGR255C Peptide (YGR255C_translation)
   2032 H2O + 1072 ATP + 960 GTP + 15 Ala-tRNA(GCA) + 7 Ala-tRNA(GCC) + Ala-tRNA(GCG) + 9 Ala-tRNA(GCU) + 12 Arg-tRNA(AGA) + 5 Arg-tRNA(CGU) + 7 Asn-tRNA(AAC) + 18 Asn-tRNA(AAU) + 17 Asp-tRNA(GAC) + 19 Asp-tRNA(GAU) + 3 Gln-tRNA(CAA) + 5 Gln-tRNA(CAG) + 14 Glu-tRNA(GAA) + 5 Glu-tRNA(GAG) + 4 Gly-tRNA(GGC) + 6 Gly-tRNA(GGG) + 13 Gly-tRNA(GGU) + 3 His-tRNA(CAC) + 6 His-tRNA(CAU) + 6 Ile-tRNA(AUA) + 5 Ile-tRNA(AUC) + 18 Ile-tRNA(AUU) + 5 Leu-tRNA(CUA) + 2 Leu-tRNA(CUC) + 2 Leu-tRNA(CUG) + 7 Leu-tRNA(CUU) + 26 Leu-tRNA(UUA) + 15 Leu-tRNA(UUG) + 14 Lys-tRNA(AAA) + 13 Lys-tRNA(AAG) + Met1-tRNA(AUG1) + 14 Met2-tRNA(AUG) + 5 Phe-tRNA(UUC) + 12 Phe-tRNA(UUU) + 9 Pro-tRNA(CCA) + 6 Pro-tRNA(CCC) + 11 Pro-tRNA(CCU) + 3 Ser-tRNA(AGC) + 8 Ser-tRNA(UCA) + 6 Ser-tRNA(UCC) + 5 Ser-tRNA(UCG) + 10 Ser-tRNA(UCU) + 10 Thr-tRNA(ACA) + 2 Thr-tRNA(ACC) + 13 Thr-tRNA(ACU) + 5 Trp-tRNA(UGG) + 8 Tyr-tRNA(UAC) + 11 Tyr-tRNA(UAU) + 5 Val-tRNA(GUA) + 7 Val-tRNA(GUC) + 5 Val-tRNA(GUG) + 11 Val-tRNA(GUU) + 8 Arg-tRNA(AGG) + Arg-tRNA(CGG) + Cys-tRNA(UGC) + 2 Cys-tRNA(UGU) + 5 Gly-tRNA(GGA) + 2 Pro-tRNA(CCG) + 4 Ser-tRNA(AGU) + 7 Thr-tRNA(ACG) => 2032 H+ + 2032 phosphate + 1072 ADP + 960 GDP + 14 tRNA(AAA) + 7 tRNA(AAC) + 13 tRNA(AAG) + 18 tRNA(AAU) + 10 tRNA(ACA) + 2 tRNA(ACC) + 13 tRNA(ACU) + 12 tRNA(AGA) + 3 tRNA(AGC) + 6 tRNA(AUA) + 5 tRNA(AUC) + 14 tRNA(AUG) + tRNA(AUG1) + 18 tRNA(AUU) + 3 tRNA(CAA) + 3 tRNA(CAC) + 5 tRNA(CAG) + 6 tRNA(CAU) + 9 tRNA(CCA) + 6 tRNA(CCC) + 11 tRNA(CCU) + 5 tRNA(CGU) + 5 tRNA(CUA) + 2 tRNA(CUC) + 2 tRNA(CUG) + 7 tRNA(CUU) + 14 tRNA(GAA) + 17 tRNA(GAC) + 5 tRNA(GAG) + 19 tRNA(GAU) + 15 tRNA(GCA) + 7 tRNA(GCC) + tRNA(GCG) + 9 tRNA(GCU) + 4 tRNA(GGC) + 6 tRNA(GGG) + 13 tRNA(GGU) + 5 tRNA(GUA) + 7 tRNA(GUC) + 5 tRNA(GUG) + 11 tRNA(GUU) + 8 tRNA(UAC) + 11 tRNA(UAU) + 8 tRNA(UCA) + 6 tRNA(UCC) + 5 tRNA(UCG) + 10 tRNA(UCU) + 5 tRNA(UGG) + 26 tRNA(UUA) + 5 tRNA(UUC) + 15 tRNA(UUG) + 12 tRNA(UUU) + 7 tRNA(ACG) + 8 tRNA(AGG) + 4 tRNA(AGU) + 2 tRNA(CCG) + tRNA(CGG) + 5 tRNA(GGA) + tRNA(UGC) + 2 tRNA(UGU) + YGR255C_peptide  (cytoplasm)
   Genes: Ribosome

10253. biosynthesis of YGR256W Peptide (YGR256W_translation)
   2047 H2O + 1061 ATP + 986 GTP + 13 Ala-tRNA(GCA) + 12 Ala-tRNA(GCC) + 4 Ala-tRNA(GCG) + 22 Ala-tRNA(GCU) + 11 Arg-tRNA(AGA) + 4 Arg-tRNA(CGU) + 12 Asn-tRNA(AAC) + 6 Asn-tRNA(AAU) + 13 Asp-tRNA(GAC) + 19 Asp-tRNA(GAU) + 12 Gln-tRNA(CAA) + Gln-tRNA(CAG) + 14 Glu-tRNA(GAA) + 11 Glu-tRNA(GAG) + 9 Gly-tRNA(GGC) + 4 Gly-tRNA(GGG) + 26 Gly-tRNA(GGU) + 5 His-tRNA(CAC) + 6 His-tRNA(CAU) + 6 Ile-tRNA(AUA) + 13 Ile-tRNA(AUC) + 21 Ile-tRNA(AUU) + 5 Leu-tRNA(CUA) + 2 Leu-tRNA(CUG) + 6 Leu-tRNA(CUU) + 18 Leu-tRNA(UUA) + 12 Leu-tRNA(UUG) + 15 Lys-tRNA(AAA) + 17 Lys-tRNA(AAG) + Met1-tRNA(AUG1) + 10 Met2-tRNA(AUG) + 10 Phe-tRNA(UUC) + 11 Phe-tRNA(UUU) + 13 Pro-tRNA(CCA) + 4 Pro-tRNA(CCU) + 13 Ser-tRNA(UCA) + 2 Ser-tRNA(UCC) + Ser-tRNA(UCG) + 11 Ser-tRNA(UCU) + 3 Thr-tRNA(ACA) + 2 Thr-tRNA(ACC) + 14 Thr-tRNA(ACU) + 8 Trp-tRNA(UGG) + 8 Tyr-tRNA(UAC) + 7 Tyr-tRNA(UAU) + 7 Val-tRNA(GUA) + 4 Val-tRNA(GUC) + 8 Val-tRNA(GUG) + 6 Val-tRNA(GUU) + 5 Arg-tRNA(AGG) + 2 Arg-tRNA(CGC) + Arg-tRNA(CGG) + 3 Cys-tRNA(UGC) + 3 Cys-tRNA(UGU) + 7 Gly-tRNA(GGA) + 3 Pro-tRNA(CCG) + Ser-tRNA(AGU) + 4 Thr-tRNA(ACG) + Arg-tRNA(CGA) => 2047 H+ + 2047 phosphate + 1061 ADP + 986 GDP + 15 tRNA(AAA) + 12 tRNA(AAC) + 17 tRNA(AAG) + 6 tRNA(AAU) + 3 tRNA(ACA) + 2 tRNA(ACC) + 14 tRNA(ACU) + 11 tRNA(AGA) + 6 tRNA(AUA) + 13 tRNA(AUC) + 10 tRNA(AUG) + tRNA(AUG1) + 21 tRNA(AUU) + 12 tRNA(CAA) + 5 tRNA(CAC) + tRNA(CAG) + 6 tRNA(CAU) + 13 tRNA(CCA) + 4 tRNA(CCU) + 4 tRNA(CGU) + 5 tRNA(CUA) + 2 tRNA(CUG) + 6 tRNA(CUU) + 14 tRNA(GAA) + 13 tRNA(GAC) + 11 tRNA(GAG) + 19 tRNA(GAU) + 13 tRNA(GCA) + 12 tRNA(GCC) + 4 tRNA(GCG) + 22 tRNA(GCU) + 9 tRNA(GGC) + 4 tRNA(GGG) + 26 tRNA(GGU) + 7 tRNA(GUA) + 4 tRNA(GUC) + 8 tRNA(GUG) + 6 tRNA(GUU) + 8 tRNA(UAC) + 7 tRNA(UAU) + 13 tRNA(UCA) + 2 tRNA(UCC) + tRNA(UCG) + 11 tRNA(UCU) + 8 tRNA(UGG) + 18 tRNA(UUA) + 10 tRNA(UUC) + 12 tRNA(UUG) + 11 tRNA(UUU) + 4 tRNA(ACG) + 5 tRNA(AGG) + tRNA(AGU) + 3 tRNA(CCG) + 2 tRNA(CGC) + tRNA(CGG) + 7 tRNA(GGA) + 3 tRNA(UGC) + 3 tRNA(UGU) + tRNA(CGA) + YGR256W_peptide  (cytoplasm)
   Genes: Ribosome

10254. YGR256W folding (YGR256W_folding_cytoplasm)
   YGR256W_peptide => YGR256W_folding  (cytoplasm)

10255. YGR256W Misfolding (YGR256W_misfolding_cytoplasm)
   YGR256W_folding => YGR256W_misfolding  (cytoplasm)

10256. YGR256W refolding (YGR256W_refolding_cytoplasm)
   YGR256W_misfolding => YGR256W_folding  (cytoplasm)

10257. YGR256W complex formation from its foldings (YGR256W_complex_formation_cytoplasm)
   2 YGR256W_folding => YGR256W_complex  (cytoplasm)

10258. YGR256W complex degradation_cytoplasm (YGR256W_complex_degradation_cytoplasm)
   YGR256W_complex => 2 YGR256W_subunit  (cytoplasm)

10259. degradation of YGR256W Peptide (YGR256W_subunit_degradation)
   639 H2O + 639 ATP + YGR256W_subunit => 639 H+ + 639 phosphate + 25 L-glutamate + 11 L-methionine + 51 L-alanine + 13 L-glutamine + 639 ADP + 32 L-aspartate + 46 L-glycine + 24 L-arginine + 18 L-asparagine + 28 L-serine + 6 L-cysteine + 11 L-histidine + 40 L-isoleucine + 20 L-proline + 23 L-threonine + 8 L-tryptophan + 15 L-tyrosine + 43 L-leucine + 32 L-lysine + 21 L-phenylalanine + 25 L-valine  (cytoplasm)
   Genes: Proteasome

10260. YGR256W Misfolding degradation (YGR256W_degradation_misfolding_cytoplasm)
   YGR256W_misfolding => YGR256W_subunit  (cytoplasm)

10261. biosynthesis of YGR260W Peptide (YGR260W_translation)
   2138 H2O + 1068 ATP + 1070 GTP + 7 Ala-tRNA(GCA) + 9 Ala-tRNA(GCC) + Ala-tRNA(GCG) + 16 Ala-tRNA(GCU) + 9 Arg-tRNA(AGA) + 2 Arg-tRNA(CGU) + 11 Asn-tRNA(AAC) + 11 Asn-tRNA(AAU) + 10 Asp-tRNA(GAC) + 15 Asp-tRNA(GAU) + 11 Gln-tRNA(CAA) + Gln-tRNA(CAG) + 20 Glu-tRNA(GAA) + 6 Glu-tRNA(GAG) + 4 Gly-tRNA(GGC) + 8 Gly-tRNA(GGG) + 21 Gly-tRNA(GGU) + His-tRNA(CAC) + 6 His-tRNA(CAU) + 9 Ile-tRNA(AUA) + 13 Ile-tRNA(AUC) + 21 Ile-tRNA(AUU) + 8 Leu-tRNA(CUA) + Leu-tRNA(CUC) + 9 Leu-tRNA(CUG) + 11 Leu-tRNA(CUU) + 7 Leu-tRNA(UUA) + 15 Leu-tRNA(UUG) + 13 Lys-tRNA(AAA) + 18 Lys-tRNA(AAG) + Met1-tRNA(AUG1) + 17 Met2-tRNA(AUG) + 24 Phe-tRNA(UUC) + 15 Phe-tRNA(UUU) + 6 Pro-tRNA(CCA) + 5 Pro-tRNA(CCC) + 6 Pro-tRNA(CCU) + 6 Ser-tRNA(AGC) + 6 Ser-tRNA(UCA) + 6 Ser-tRNA(UCC) + 6 Ser-tRNA(UCG) + 10 Ser-tRNA(UCU) + 5 Thr-tRNA(ACA) + 7 Thr-tRNA(ACC) + 11 Thr-tRNA(ACU) + 8 Trp-tRNA(UGG) + 12 Tyr-tRNA(UAC) + 13 Tyr-tRNA(UAU) + 2 Val-tRNA(GUA) + 13 Val-tRNA(GUC) + 8 Val-tRNA(GUG) + 12 Val-tRNA(GUU) + 3 Arg-tRNA(AGG) + 3 Arg-tRNA(CGC) + Arg-tRNA(CGG) + Cys-tRNA(UGC) + 12 Cys-tRNA(UGU) + 5 Gly-tRNA(GGA) + 3 Pro-tRNA(CCG) + 6 Ser-tRNA(AGU) + 7 Thr-tRNA(ACG) => 2138 H+ + 2138 phosphate + 1068 ADP + 1070 GDP + 13 tRNA(AAA) + 11 tRNA(AAC) + 18 tRNA(AAG) + 11 tRNA(AAU) + 5 tRNA(ACA) + 7 tRNA(ACC) + 11 tRNA(ACU) + 9 tRNA(AGA) + 6 tRNA(AGC) + 9 tRNA(AUA) + 13 tRNA(AUC) + 17 tRNA(AUG) + tRNA(AUG1) + 21 tRNA(AUU) + 11 tRNA(CAA) + tRNA(CAC) + tRNA(CAG) + 6 tRNA(CAU) + 6 tRNA(CCA) + 5 tRNA(CCC) + 6 tRNA(CCU) + 2 tRNA(CGU) + 8 tRNA(CUA) + tRNA(CUC) + 9 tRNA(CUG) + 11 tRNA(CUU) + 20 tRNA(GAA) + 10 tRNA(GAC) + 6 tRNA(GAG) + 15 tRNA(GAU) + 7 tRNA(GCA) + 9 tRNA(GCC) + tRNA(GCG) + 16 tRNA(GCU) + 4 tRNA(GGC) + 8 tRNA(GGG) + 21 tRNA(GGU) + 2 tRNA(GUA) + 13 tRNA(GUC) + 8 tRNA(GUG) + 12 tRNA(GUU) + 12 tRNA(UAC) + 13 tRNA(UAU) + 6 tRNA(UCA) + 6 tRNA(UCC) + 6 tRNA(UCG) + 10 tRNA(UCU) + 8 tRNA(UGG) + 7 tRNA(UUA) + 24 tRNA(UUC) + 15 tRNA(UUG) + 15 tRNA(UUU) + 7 tRNA(ACG) + 3 tRNA(AGG) + 6 tRNA(AGU) + 3 tRNA(CCG) + 3 tRNA(CGC) + tRNA(CGG) + 5 tRNA(GGA) + tRNA(UGC) + 12 tRNA(UGU) + YGR260W_peptide  (cytoplasm)
   Genes: Ribosome

10262. YGR260W folding (YGR260W_folding_cytoplasm)
   YGR260W_peptide => YGR260W_folding  (cytoplasm)

10263. YGR260W Misfolding (YGR260W_misfolding_cytoplasm)
   YGR260W_folding => YGR260W_misfolding  (cytoplasm)

10264. YGR260W refolding (YGR260W_refolding_cytoplasm)
   YGR260W_misfolding => YGR260W_folding  (cytoplasm)

10265. YGR260W complex formation from its foldings (YGR260W_complex_formation_cytoplasm)
   YGR260W_folding => YGR260W_complex  (cytoplasm)

10266. YGR260W complex degradation_cytoplasm (YGR260W_complex_degradation_cytoplasm)
   YGR260W_complex => YGR260W_subunit  (cytoplasm)

10267. degradation of YGR260W Peptide (YGR260W_subunit_degradation)
   694 H2O + 694 ATP + YGR260W_subunit => 694 H+ + 694 phosphate + 26 L-glutamate + 18 L-methionine + 33 L-alanine + 12 L-glutamine + 694 ADP + 25 L-aspartate + 38 L-glycine + 18 L-arginine + 22 L-asparagine + 40 L-serine + 13 L-cysteine + 7 L-histidine + 43 L-isoleucine + 20 L-proline + 30 L-threonine + 8 L-tryptophan + 25 L-tyrosine + 51 L-leucine + 31 L-lysine + 39 L-phenylalanine + 35 L-valine  (cytoplasm)
   Genes: Proteasome

10268. YGR260W Misfolding degradation (YGR260W_degradation_misfolding_cytoplasm)
   YGR260W_misfolding => YGR260W_subunit  (cytoplasm)

10269. biosynthesis of YGR264C Peptide (YGR264C_translation)
   3074 H2O + 1570 ATP + 1504 GTP + 13 Ala-tRNA(GCA) + 11 Ala-tRNA(GCC) + Ala-tRNA(GCG) + 22 Ala-tRNA(GCU) + 12 Arg-tRNA(AGA) + 10 Arg-tRNA(CGU) + 24 Asn-tRNA(AAC) + 30 Asn-tRNA(AAU) + 15 Asp-tRNA(GAC) + 30 Asp-tRNA(GAU) + 24 Gln-tRNA(CAA) + 3 Gln-tRNA(CAG) + 44 Glu-tRNA(GAA) + 7 Glu-tRNA(GAG) + 2 Gly-tRNA(GGC) + Gly-tRNA(GGG) + 29 Gly-tRNA(GGU) + 5 His-tRNA(CAC) + 17 His-tRNA(CAU) + 3 Ile-tRNA(AUA) + 15 Ile-tRNA(AUC) + 23 Ile-tRNA(AUU) + 8 Leu-tRNA(CUA) + Leu-tRNA(CUC) + 6 Leu-tRNA(CUG) + 4 Leu-tRNA(CUU) + 22 Leu-tRNA(UUA) + 34 Leu-tRNA(UUG) + 34 Lys-tRNA(AAA) + 28 Lys-tRNA(AAG) + Met1-tRNA(AUG1) + 9 Met2-tRNA(AUG) + 14 Phe-tRNA(UUC) + 18 Phe-tRNA(UUU) + 24 Pro-tRNA(CCA) + Pro-tRNA(CCC) + 9 Pro-tRNA(CCU) + 3 Ser-tRNA(AGC) + 10 Ser-tRNA(UCA) + 7 Ser-tRNA(UCC) + 5 Ser-tRNA(UCG) + 22 Ser-tRNA(UCU) + 12 Thr-tRNA(ACA) + 2 Thr-tRNA(ACC) + 11 Thr-tRNA(ACU) + 13 Trp-tRNA(UGG) + 15 Tyr-tRNA(UAC) + 20 Tyr-tRNA(UAU) + Val-tRNA(GUA) + 7 Val-tRNA(GUC) + 6 Val-tRNA(GUG) + 32 Val-tRNA(GUU) + Arg-tRNA(AGG) + Arg-tRNA(CGC) + 10 Cys-tRNA(UGU) + 5 Gly-tRNA(GGA) + 7 Ser-tRNA(AGU) + 7 Thr-tRNA(ACG) => 3074 H+ + 3074 phosphate + 1570 ADP + 1504 GDP + 34 tRNA(AAA) + 24 tRNA(AAC) + 28 tRNA(AAG) + 30 tRNA(AAU) + 12 tRNA(ACA) + 2 tRNA(ACC) + 11 tRNA(ACU) + 12 tRNA(AGA) + 3 tRNA(AGC) + 3 tRNA(AUA) + 15 tRNA(AUC) + 9 tRNA(AUG) + tRNA(AUG1) + 23 tRNA(AUU) + 24 tRNA(CAA) + 5 tRNA(CAC) + 3 tRNA(CAG) + 17 tRNA(CAU) + 24 tRNA(CCA) + tRNA(CCC) + 9 tRNA(CCU) + 10 tRNA(CGU) + 8 tRNA(CUA) + tRNA(CUC) + 6 tRNA(CUG) + 4 tRNA(CUU) + 44 tRNA(GAA) + 15 tRNA(GAC) + 7 tRNA(GAG) + 30 tRNA(GAU) + 13 tRNA(GCA) + 11 tRNA(GCC) + tRNA(GCG) + 22 tRNA(GCU) + 2 tRNA(GGC) + tRNA(GGG) + 29 tRNA(GGU) + tRNA(GUA) + 7 tRNA(GUC) + 6 tRNA(GUG) + 32 tRNA(GUU) + 15 tRNA(UAC) + 20 tRNA(UAU) + 10 tRNA(UCA) + 7 tRNA(UCC) + 5 tRNA(UCG) + 22 tRNA(UCU) + 13 tRNA(UGG) + 22 tRNA(UUA) + 14 tRNA(UUC) + 34 tRNA(UUG) + 18 tRNA(UUU) + 7 tRNA(ACG) + tRNA(AGG) + 7 tRNA(AGU) + tRNA(CGC) + 5 tRNA(GGA) + 10 tRNA(UGU) + YGR264C_peptide  (cytoplasm)
   Genes: Ribosome

10270. YGR264C folding (YGR264C_folding_cytoplasm)
   YGR264C_peptide => YGR264C_folding  (cytoplasm)

10271. YGR264C Misfolding (YGR264C_misfolding_cytoplasm)
   YGR264C_folding => YGR264C_misfolding  (cytoplasm)

10272. YGR264C refolding (YGR264C_refolding_cytoplasm)
   YGR264C_misfolding => YGR264C_folding  (cytoplasm)

10273. YGR264C complex formation from its foldings (YGR264C_complex_formation_cytoplasm)
   YGR264C_folding => YGR264C_complex  (cytoplasm)

10274. YGR264C complex degradation_cytoplasm (YGR264C_complex_degradation_cytoplasm)
   YGR264C_complex => YGR264C_subunit  (cytoplasm)

10275. degradation of YGR264C Peptide (YGR264C_subunit_degradation)
   976 H2O + 976 ATP + YGR264C_subunit => 976 H+ + 976 phosphate + 51 L-glutamate + 10 L-methionine + 47 L-alanine + 27 L-glutamine + 976 ADP + 45 L-aspartate + 37 L-glycine + 24 L-arginine + 54 L-asparagine + 54 L-serine + 10 L-cysteine + 22 L-histidine + 41 L-isoleucine + 34 L-proline + 32 L-threonine + 13 L-tryptophan + 35 L-tyrosine + 75 L-leucine + 62 L-lysine + 32 L-phenylalanine + 46 L-valine  (cytoplasm)
   Genes: Proteasome

10276. YGR264C Misfolding degradation (YGR264C_degradation_misfolding_cytoplasm)
   YGR264C_misfolding => YGR264C_subunit  (cytoplasm)

10277. biosynthesis of YGR267C Peptide (YGR267C_translation)
   1249 H2O + 761 ATP + 488 GTP + 3 Ala-tRNA(GCA) + 4 Ala-tRNA(GCC) + Ala-tRNA(GCG) + 5 Ala-tRNA(GCU) + 13 Arg-tRNA(AGA) + 2 Arg-tRNA(CGU) + 5 Asn-tRNA(AAC) + 2 Asn-tRNA(AAU) + Asp-tRNA(GAC) + 8 Asp-tRNA(GAU) + 10 Gln-tRNA(CAA) + 18 Glu-tRNA(GAA) + 6 Glu-tRNA(GAG) + 3 Gly-tRNA(GGC) + 4 Gly-tRNA(GGG) + 5 Gly-tRNA(GGU) + 8 His-tRNA(CAU) + 2 Ile-tRNA(AUA) + 4 Ile-tRNA(AUC) + 13 Ile-tRNA(AUU) + 4 Leu-tRNA(CUA) + Leu-tRNA(CUC) + Leu-tRNA(CUG) + 4 Leu-tRNA(CUU) + 8 Leu-tRNA(UUA) + 4 Leu-tRNA(UUG) + 7 Lys-tRNA(AAA) + 6 Lys-tRNA(AAG) + Met1-tRNA(AUG1) + 9 Met2-tRNA(AUG) + 2 Phe-tRNA(UUC) + 5 Phe-tRNA(UUU) + 6 Pro-tRNA(CCA) + 3 Pro-tRNA(CCU) + 2 Ser-tRNA(UCA) + Ser-tRNA(UCG) + 6 Ser-tRNA(UCU) + 4 Thr-tRNA(ACA) + 3 Thr-tRNA(ACC) + 6 Thr-tRNA(ACU) + Trp-tRNA(UGG) + 4 Tyr-tRNA(UAC) + 3 Tyr-tRNA(UAU) + 2 Val-tRNA(GUA) + 5 Val-tRNA(GUC) + 3 Val-tRNA(GUG) + 7 Val-tRNA(GUU) + 2 Arg-tRNA(AGG) + Arg-tRNA(CGC) + Cys-tRNA(UGC) + 2 Cys-tRNA(UGU) + 3 Gly-tRNA(GGA) + Pro-tRNA(CCG) + 4 Ser-tRNA(AGU) + 3 Thr-tRNA(ACG) + Arg-tRNA(CGA) => 1249 H+ + 1249 phosphate + 761 ADP + 488 GDP + 7 tRNA(AAA) + 5 tRNA(AAC) + 6 tRNA(AAG) + 2 tRNA(AAU) + 4 tRNA(ACA) + 3 tRNA(ACC) + 6 tRNA(ACU) + 13 tRNA(AGA) + 2 tRNA(AUA) + 4 tRNA(AUC) + 9 tRNA(AUG) + tRNA(AUG1) + 13 tRNA(AUU) + 10 tRNA(CAA) + 8 tRNA(CAU) + 6 tRNA(CCA) + 3 tRNA(CCU) + 2 tRNA(CGU) + 4 tRNA(CUA) + tRNA(CUC) + tRNA(CUG) + 4 tRNA(CUU) + 18 tRNA(GAA) + tRNA(GAC) + 6 tRNA(GAG) + 8 tRNA(GAU) + 3 tRNA(GCA) + 4 tRNA(GCC) + tRNA(GCG) + 5 tRNA(GCU) + 3 tRNA(GGC) + 4 tRNA(GGG) + 5 tRNA(GGU) + 2 tRNA(GUA) + 5 tRNA(GUC) + 3 tRNA(GUG) + 7 tRNA(GUU) + 4 tRNA(UAC) + 3 tRNA(UAU) + 2 tRNA(UCA) + tRNA(UCG) + 6 tRNA(UCU) + tRNA(UGG) + 8 tRNA(UUA) + 2 tRNA(UUC) + 4 tRNA(UUG) + 5 tRNA(UUU) + 3 tRNA(ACG) + 2 tRNA(AGG) + 4 tRNA(AGU) + tRNA(CCG) + tRNA(CGC) + 3 tRNA(GGA) + tRNA(UGC) + 2 tRNA(UGU) + tRNA(CGA) + YGR267C_peptide  (cytoplasm)
   Genes: Ribosome

10278. YGR267C folding (YGR267C_folding_cytoplasm)
   YGR267C_peptide => YGR267C_folding  (cytoplasm)

10279. YGR267C Misfolding (YGR267C_misfolding_cytoplasm)
   YGR267C_folding => YGR267C_misfolding  (cytoplasm)

10280. YGR267C refolding (YGR267C_refolding_cytoplasm)
   YGR267C_misfolding => YGR267C_folding  (cytoplasm)

10281. YGR267C complex formation from its foldings (YGR267C_complex_formation_cytoplasm)
   YGR267C_folding => YGR267C_complex  (cytoplasm)

10282. YGR267C complex degradation_cytoplasm (YGR267C_complex_degradation_cytoplasm)
   YGR267C_complex => YGR267C_subunit  (cytoplasm)